Cardiolipin Biosynthesis CL(i-14:0/i-13:0/i-24:0/i-20:0) (SMP0062288, PW063240)

Organism: Homo sapiens
Category: Disease

Summary
Cardiolipin (CL) is an important component of the inner mitochondrial membrane where it constitutes about 20% of the total lipid composition. It is essential for the optimal function of numerous enzymes that are involved in mitochondrial energy metabolism. (Wikipedia) Cardiolipin biosynthesis occurs mainly in the mitochondria, but there also exists an alternative synthesis route for CDP-diacylglycerol that takes place in the endoplasmic reticulum. This second route may supplement this pathway. All membrane-localized enzymes are coloured dark green in the image. First, dihydroxyacetone phosphate (or glycerone phosphate) from glycolysis is used by the cytosolic enzyme glycerol-3-phosphate dehydrogenase [NAD(+)] to synthesize sn-glycerol 3-phosphate. Second, the mitochondrial outer membrane enzyme glycerol-3-phosphate acyltransferase esterifies an acyl-group to the sn-1 position of sn-glycerol 3-phosphate to form 1-acyl-sn-glycerol 3-phosphate (lysophosphatidic acid or LPA). Third, the enzyme 1-acyl-sn-glycerol-3-phosphate acyltransferase converts LPA into phosphatidic acid (PA or 1,2-diacyl-sn-glycerol 3-phosphate) by esterifying an acyl-group to the sn-2 position of the glycerol backbone. PA is then transferred to the inner mitochondrial membrane to continue cardiolipin synthesis. Fourth, magnesium-dependent phosphatidate cytidylyltransferase catalyzes the conversion of PA into CDP-diacylglycerol. Fifth, CDP-diacylglycerol--glycerol-3-phosphate 3-phosphatidyltransferase synthesizes phosphatidylglycerophosphate (PGP). Sixth, phosphatidylglycerophosphatase and protein-tyrosine phosphatase dephosphorylates PGP to form phosphatidylglycerol (PG). Last, cardiolipin synthase catalyzes the synthesis of cardiolipin by transferring a phosphatidyl group from a second CDP-diacylglycerol to PG. It requires a divalent metal cation cofactor. Newly synthesized cardiolipins undergo remodeling, a process carried out by the enzyme tafazzin. A mutated tafazzin gene disrupts this post-synthetic remodeling and causes Barth syndrome (BTHS), an X-linked human disease (PMID: 16973164). BTHS patients seem to lack acyl specificity and consequently, many potential cardiolipin species can exist (PMID: 16226238).

Proteins
Phosphatidate cytidylyltransferase 2 (CDS2, O95674); Cardiolipin synthase (CRLS1, Q9UJA2); CDP-diacylglycerol--glycerol-3-phosphate 3-phosphatidyltransferase, mitochondrial (PGS1, Q32NB8); Glycerol-3-phosphate acyltransferase 1, mitochondrial (GPAM, Q9HCL2); Glycerol-3-phosphate dehydrogenase [NAD(+)], cytoplasmic (GPD1, P21695); Phosphatidylglycerophosphatase and protein-tyrosine phosphatase 1 (PTPMT1, Q8WUK0); 1-acyl-sn-glycerol-3-phosphate acyltransferase epsilon (AGPAT5, Q9NUQ2)

Metabolites
CDP-DG(i-14:0/i-13:0); CDP-DG(i-24:0/i-20:0); CL(i-14:0/i-13:0/i-24:0/i-20:0); Coenzyme A; Cytidine monophosphate; Cytidine triphosphate; Dihydroxyacetone phosphate; Glycerol 3-phosphate; Hydrogen Ion; Isotetradecanoyl-CoA; Isotridecanoyl-CoA; LPA(i-14:0/0:0); NAD; NADH; PA(i-14:0/i-13:0); PG(i-14:0/i-13:0); PGP(i-14:0/i-13:0); Phosphate; Pyrophosphate; Water

Reactions
1. NADH + Dihydroxyacetone phosphate + Hydrogen Ion => NAD + Glycerol 3-phosphate; catalyst: Glycerol-3-phosphate dehydrogenase [NAD(+)], cytoplasmic (GPD1)
2. Isotetradecanoyl-CoA + Glycerol 3-phosphate => Coenzyme A + LPA(i-14:0/0:0); catalyst: Glycerol-3-phosphate acyltransferase 1, mitochondrial (GPAM)
3. LPA(i-14:0/0:0) + Isotridecanoyl-CoA => PA(i-14:0/i-13:0) + Coenzyme A; catalyst: 1-acyl-sn-glycerol-3-phosphate acyltransferase epsilon (AGPAT5)
4. PA(i-14:0/i-13:0) + Cytidine triphosphate => CDP-DG(i-14:0/i-13:0) + Pyrophosphate; catalyst: Phosphatidate cytidylyltransferase 2 (CDS2); EC 2.7.7.41
5. CDP-DG(i-14:0/i-13:0) + Glycerol 3-phosphate => Cytidine monophosphate + PGP(i-14:0/i-13:0); catalyst: CDP-diacylglycerol--glycerol-3-phosphate 3-phosphatidyltransferase, mitochondrial (PGS1); EC 2.7.8.5
6. Water + PGP(i-14:0/i-13:0) => PG(i-14:0/i-13:0) + Phosphate; catalyst: Phosphatidylglycerophosphatase and protein-tyrosine phosphatase 1 (PTPMT1)
7. CDP-DG(i-24:0/i-20:0) + PG(i-14:0/i-13:0) => Cytidine monophosphate + CL(i-14:0/i-13:0/i-24:0/i-20:0); catalyst: Cardiolipin synthase (CRLS1)

Linked pathways
Glycolysis via Dihydroxyacetone phosphate

References
PMID 16678169, PMID 21173190, PMID 22409430, PMID 18238778, PMID 16460752, PMID 24549054, PMID 7772607, PMID 14702039, PMID 17974005